AGORA 1.03 Staphylococcus arlettae CVD059: genome-scale metabolic model of Staphylococcus arlettae CVD059
AGORA reconstructs the metabolism of human gut microbes semi-automatically (Magnusdottir et al. 2017, PMID 27893703).

The model has 1453 reactions, 1239 metabolites and 910 genes. Metabolites by compartment: cytosol 1089, extracellular space 150.

Subsystems (reactions, genes):
- Transport, extracellular: 173, 137
- Glycerophospholipid metabolism: 161, 27
- Exchange/demand reaction: 159, 114
- Fatty acid synthesis: 129, 17
- Cell wall biosynthesis: 76, 33
- Nucleotide interconversion: 66, 37
- Valine, leucine, and isoleucine metabolism: 37, 31
- Glycolysis/gluconeogenesis: 36, 43
- Arginine and proline metabolism: 31, 32
- Folate metabolism: 30, 28
- Pentose phosphate pathway: 26, 30
- Citric acid cycle: 24, 26
- Methionine and cysteine metabolism: 24, 23
- Pyrimidine synthesis: 24, 15
- Glycine, serine, alanine, and threonine metabolism: 23, 27
- Ubiquinone and other terpenoid-quinone biosynthesis: 19, 10
- Pyruvate metabolism: 18, 25
- Peptide metabolism: 18, 3
- NAD metabolism: 18, 12
- Histidine metabolism: 17, 22
- Purine catabolism: 15, 13
- Aminosugar metabolism: 14, 17
- Vitamin B2 metabolism: 14, 13
- Pyrimidine catabolism: 13, 9
- CoA synthesis: 12, 15
- Pentose and glucuronate interconversions: 12, 19
- Phenylalanine metabolism: 12, 15
- Fructose and mannose metabolism: 12, 16
- Purine synthesis: 11, 12
- Glutamate metabolism: 10, 12
- Tryptophan metabolism: 10, 12
- Vitamin B12 metabolism: 10, 4
- Alanine and aspartate metabolism: 10, 12
- Heme synthesis: 10, 10
- Thiamine metabolism: 10, 11
- Propanoate metabolism: 9, 12
- Lysine metabolism: 9, 11
- Fatty acid oxidation: 9, 9
- Galactose metabolism: 9, 10
- Urea cycle: 8, 11
- Reactions with no subsystem: 8, 15
- Glyoxylate and dicarboxylate metabolism: 8, 14
- Vitamin B6 metabolism: 7, 5
- Terpenoid backbone biosynthesis: 7, 5
- Unassigned: 7, 9
- Squalene and cholesterol synthesis: 6, 8
- Starch and sucrose metabolism: 6, 6
- Plant polysaccharide degradation: 6, 2
- Tyrosine metabolism: 5, 7
- Sulfur metabolism: 5, 10
- Cholesterol metabolism: 5, 4
- beta-Alanine metabolism: 4, 6
- Nucleotide salvage pathway: 4, 4
- Biotin metabolism: 4, 7
- Butanoate metabolism: 3, 4
- Glutathione metabolism: 3, 5
- Oxidative phosphorylation: 3, 5
- Tetrahydrobiopterin metabolism: 3, 3
- Naphthalene degradation: 3, 2
- Inositol phosphate metabolism: 3, 1
- Nitrogen metabolism: 3, 3
- ROS detoxification: 3, 9
- Polycyclic aromatic hydrocarbon degradation: 2, 2
- Aminobenzoate degradation: 2, 3
- Methane metabolism: 2, 4
- tRNA Charging: 2, 2
- Benzoate degradation: 1, 1
- Ascorbate and aldarate metabolism: 1, 1
- Lipopolysaccharide biosynthesis: 1, 1
- Taurine and hypotaurine metabolism: 1, 1
- Miscellaneous: 1, 2
- Vitamin A metabolism: 1, 2
- Lipoate metabolism: 1, 1
- Nucleotide sugar metabolism: 1, 1
- Others: 1, 1
- CoA catabolism: 1, 1
- Bile acid synthesis: 1, 2

Biomass reaction biomass053: 0.0079397 10-Formyltetrahydrofolate + 0.0079397 2-Demethylmenaquinone 8 + 0.0079397 5-Methyltetrahydrofolate + 0.0079397 acyl carrier protein + 0.0018061 Peptidoglycan polymer (n subunits) + 0.0079397 Adenosylcobalamin + 0.0018061 Anteisoheptadecanoyllipoteichoic acid (n=24), linked, unsubstituted + 0.0018061 Anteisoheptadecanoyllipoteichoic acid (n=24), linked, N-acetyl-D-glucosamine + 0.0018061 Anteisoheptadecanoyllipoteichoic acid (n=24), linked, D-alanine substituted + 0.0018061 Anteisoheptadecanoyllipoteichoic acid (n=24), linked, glucose substituted + 0.26756 L-alanine + 0.0079397 S-Adenosyl-L-methionine + 0.1934 L-argininium(1+) + 0.14833 L-asparagine + 0.14833 L-aspartate(1-) + 41.2914 ATP + 0.0079397 calcium(2+) + 0.0079397 Chloride + 0.0085871 cardiolipin (tetraoctadecanoyl, n-C18:0) + 0.0085871 cardiolipin (14-methyl-hexadecanoyl, anteiso-C17) + 0.0085871 cardiolipin (15-methyl-hexadecanoyl, iso-C17) + 0.0079397 Coenzyme A + 0.0079397 Co2+ + 0.026124 CTP + 0.0079397 Cu2+ + 0.056954 L-cysteine + 0.017875 dATP + 0.0090026 dCTP + 0.0090026 dGTP + DNA replication + 0.017875 dTTP + 0.0079397 Flavin adenine dinucleotide oxidized + 0.0079397 Fe2+ + 0.0079397 Fe3+ + 0.26101 L-glutamine + 0.26101 L-glutamate(1-) + 0.40933 Glycine + 0.0018061 glycerol teichoic acid (n=45), linked, unsubstituted + 0.0018061 glycerol teichoic acid (n=45), linked, D-ala substituted + 0.0018061 glycerol teichoic acid (n=45), linked, glucose substituted + 0.0079397 Reduced glutathione + 0.042403 GTP + 41.257 proton + 0.081948 L-histidine + 0.0018061 Isoheptadecanoyllipoteichoic acid (n=24), linked, unsubstituted + 0.0018061 Isoheptadecanoyllipoteichoic acid (n=24), linked, N-acetyl-D-glucosamine + 0.0018061 Isoheptadecanoyllipoteichoic acid (n=24), linked, D-alanine substituted + 0.0018061 Isoheptadecanoyllipoteichoic acid (n=24), linked, glucose substituted + 0.27043 L-isoleucine + 0.0079397 potassium + 0.34746 L-leucine + 0.3237 L-lysinium(1+) + 0.1135 L-methionine + 0.0079397 magnesium + 0.0079397 Mn2+ + 0.0079397 Menaquinone 8 + 0.0079397 Nicotinamide adenine dinucleotide + 0.0079397 Nicotinamide adenine dinucleotide phosphate + 0.0085871 phosphatidylethanolamine (dioctadecanoyl, n-C18:0) + 0.0085871 Phosphatidylethanolamine (14-methyl-hexadecanoyl, anteiso-C17) + 0.0085871 Phosphatidylethanolamine (15-methyl-hexadecanoyl, iso-C17) + 0.0085871 Phosphatidylglycerol (dioctadecanoyl, n-C18:0) + 0.0085871 Phosphatidylglycerol (14-methyl-hexadecanoyl, anteiso-C17) + 0.0085871 Phosphatidylglycerol (15-methyl-hexadecanoyl, iso-C17) + 0.17619 L-phenylalanine + 0.0079397 Protoheme + 0.16103 L-proline + Protein biosynthesis + 0.0079397 Putrescine + 0.0079397 Pyridoxal 5-phosphate + 0.0079397 Ubiquinone-8 + 0.0079397 Riboflavin + RNA transcription + 0.21675 L-serine + 0.0079397 Siroheme + 0.0079397 sulfate + 0.0079397 Spermidine + 0.0018061 Stearoyllipoteichoic acid (n=24), linked, unsubstituted + 0.0018061 Stearoyllipoteichoic acid (n=24), linked, N-acetyl-D-glucosamine + 0.0018061 Stearoyllipoteichoic acid (n=24), linked, D-alanine substituted + 0.0018061 Stearoyllipoteichoic acid (n=24), linked, glucose substituted + 0.0018061 minor teichoic acid (acetylgalactosamine glucose phosphate, n=30) + 0.0079397 5,6,7,8-Tetrahydrofolate + 0.0079397 Thiamine diphosphate + 0.18684 L-threonine + 0.054496 L-tryptophan + 0.11104 L-tyrosine + 0.0018061 Undecaprenyl diphosphate + 0.028225 UTP + 0.30772 L-valine + 0.0079397 Zinc => 0.0072242 Peptidoglycan polymer (n-1 subunits) + 41.257 ADP + 0.0079397 apoprotein + Produced biomass + 0.0079397 Cobinamide + 0.0079397 5,6-Dimethylbenzimidazole + 45.354 Water + 41.2491 hydrogenphosphate + 0.1849 Diphosphate